Pathway: Carbon metabolism - Aquabacterium sp. J223
KEGG pathway aqj01200
Organism: Aquabacterium sp. J223 (Prokaryotes > Bacteria > Betaproteobacteria > Aquabacterium)
The steps and any description are KEGG's general ones. This genome's genes are matched to them by orthology.
Only part of this genome's gene assignments is listed here.
Class: Pathway map

Carbon metabolism is the most basic aspect of life. This map presents an overall view of central carbon metabolism, where the number of carbons is shown for each compound denoted by a circle, excluding a cofactor (CoA, CoM, THF, or THMPT) that is replaced by an asterisk. The map contains carbon utilization pathways of glycolysis (map00010), pentose phosphate pathway (map00030), and citrate cycle (map00020), and six known carbon fixation pathways (map00710 and map00720) as well as some pathways of methane metabolism (map00680). The six carbon fixation pathways are: (1) reductive pentose phosphate cycle (Calvin cycle) in plants and cyanobacteria that perform oxygenic photosynthesis, (2) reductive citrate cycle in photosynthetic green sulfur bacteria and some chemolithoautotrophs, (3) 3-hydroxypropionate bi-cycle in photosynthetic green nonsulfur bacteria, two variants of 4-hydroxybutyrate pathways in Crenarchaeota called (4) hydroxypropionate-hydroxybutyrate cycle and (5) dicarboxylate-hydroxybutyrate cycle, and (6) reductive acetyl-CoA pathway in methanogenic bacteria.

Citrate cycle, first carbon oxidation, oxaloacetate => 2-oxoglutarate (module M00010, complete in this genome):
1. Oxaloacetate + Acetyl-CoA <=> Citrate. Citrate + CoA <=> Acetyl-CoA + H2O + Oxaloacetate (R00351, EC 2.3.3.5). Catalysed by 2-methylcitrate synthase: prpC (LRS07_20055).
2. Citrate => Isocitrate. Citrate <=> cis-Aconitate + H2O (R01325, EC 4.2.1.3). Catalysed by aconitate hydratase 2 / 2-methylisocitrate dehydratase: acnB (LRS07_15310). Then: Isocitrate <=> cis-Aconitate + H2O (R01900, EC 4.2.1.3). Catalysed by aconitate hydratase 2 / 2-methylisocitrate dehydratase: acnB. Alternatively: Citrate <=> Isocitrate (R01324, EC 4.2.1.3). Catalysed by aconitate hydratase 2 / 2-methylisocitrate dehydratase: acnB.
3. Isocitrate => 2-Oxoglutarate. Isocitrate + NADP+ <=> Oxalosuccinate + NADPH + H+ (R01899, EC 1.1.1.42). Catalysed by isocitrate dehydrogenase: icd (LRS07_15440). Then: Oxalosuccinate <=> 2-Oxoglutarate + CO2 (R00268, EC 1.1.1.42). Catalysed by isocitrate dehydrogenase: icd. Alternatively: Isocitrate + NADP+ <=> 2-Oxoglutarate + CO2 + NADPH + H+ (R00267, EC 1.1.1.42). Catalysed by isocitrate dehydrogenase: icd.

Glycine cleavage system (module M00621, partly present):
1. Glycine + Lipoylprotein => [Protein]-S8-aminomethyldihydrolipoyllysine + CO2. Reaction R03425.
2. [Protein]-S8-aminomethyldihydrolipoyllysine + Tetrahydrofolate <=> Dihydrolipoylprotein + 5,10-Methylenetetrahydrofolate + Ammonia (R04125, EC 2.1.2.10). Catalysed by glycine cleavage system T protein (aminomethyltransferase): gcvT (LRS07_07345).
3. Dihydrolipoylprotein => Lipoylprotein. Dihydrolipoylprotein + NAD+ <=> Lipoylprotein + NADH + H+ (R03815, EC 1.8.1.4). Catalysed by dihydrolipoyl dehydrogenase: lpdA (LRS07_09500).
4. From the substrate of step 2: Glycine + Tetrahydrofolate => Ammonia + 5,10-Methylenetetrahydrofolate. Glycine + Tetrahydrofolate + NAD+ <=> 5,10-Methylenetetrahydrofolate + Ammonia + CO2 + NADH + H+ (R01221, EC 1.4.1.27). Catalysed by dihydrolipoyl dehydrogenase: lpdA; glycine cleavage system T protein (aminomethyltransferase): gcvT.

Further reactions:
  Acetyl-CoA => Malonyl-CoA. ATP + Acetyl-CoA + HCO3- <=> ADP + Orthophosphate + Malonyl-CoA (R00742, EC 6.4.1.2). Catalysed by acetyl-CoA carboxylase, biotin carboxylase subunit: accC (LRS07_21430); acetyl-CoA carboxylase carboxyl transferase subunit beta: accD (LRS07_15195).
  Succinate <=> Succinyl-CoA. ATP + Succinate + CoA <=> ADP + Orthophosphate + Succinyl-CoA (R00405, EC 6.2.1.5). Catalysed by succinyl-CoA synthetase beta subunit: sucC (LRS07_02810).
  3-Phospho-D-glyceroyl phosphate <=> D-Glyceraldehyde 3-phosphate. D-Glyceraldehyde 3-phosphate + Orthophosphate + NAD+ <=> 3-Phospho-D-glyceroyl phosphate + NADH + H+ (R01061, EC 1.2.1.12). Catalysed by glyceraldehyde 3-phosphate dehydrogenase (phosphorylating): gap (LRS07_00730).
  3-Phospho-D-glycerate <=> 2-Phospho-D-glycerate. 2-Phospho-D-glycerate <=> 3-Phospho-D-glycerate (R01518, EC 5.4.2.11). Catalysed by 2,3-bisphosphoglycerate-dependent phosphoglycerate mutase: gpmA (LRS07_21270).
  Phosphoenolpyruvate => Pyruvate. ATP + Pyruvate <=> ADP + Phosphoenolpyruvate (R00200, EC 2.7.1.40). Catalysed by pyruvate kinase: pyk (LRS07_03690).
  O-Acetyl-L-serine + Hydrogen sulfide => L-Cysteine. O-Acetyl-L-serine + Hydrogen sulfide <=> L-Cysteine + Acetate (R00897, EC 2.5.1.47). Catalysed by cysteine synthase: cysK (LRS07_05550).
  2-Methyl-trans-aconitate <=> (Z)-But-2-ene-1,2,3-tricarboxylate (R11264, EC 5.3.3.-). Catalysed by 2-methylaconitate isomerase: prpF (LRS07_20065).
  (Z)-But-2-ene-1,2,3-tricarboxylate <=> (2S,3R)-3-Hydroxybutane-1,2,3-tricarboxylate. (2S,3R)-3-Hydroxybutane-1,2,3-tricarboxylate <=> (Z)-But-2-ene-1,2,3-tricarboxylate + H2O (R04425, EC 4.2.1.99). Catalysed by aconitate hydratase 2 / 2-methylisocitrate dehydratase: acnB.
  Isocitrate => Glyoxylate. Isocitrate <=> Succinate + Glyoxylate (R00479, EC 4.1.3.1). Catalysed by isocitrate/methylisocitrate lyase: aceA (LRS07_13280).
  Pyruvate => Acetyl-CoA. Pyruvate + CoA + NAD+ <=> Acetyl-CoA + CO2 + NADH + H+ (R00209, EC 1.2.1.104). Catalysed by dihydrolipoyl dehydrogenase: lpdA.
  2-Oxoglutarate => Succinyl-CoA. 2-Oxoglutarate + CoA + NAD+ <=> Succinyl-CoA + CO2 + NADH + H+ (R08549, EC 1.2.1.105). Catalysed by dihydrolipoyl dehydrogenase: lpdA.
  L-Serine => Ammonia + Pyruvate. L-Serine <=> Pyruvate + Ammonia (R00220, EC 4.3.1.19). Catalysed by threonine dehydratase: ilvA (LRS07_04230).
  Formaldehyde => Formate. Formaldehyde + NAD+ + H2O <=> Formate + NADH + H+ (R00604, EC 1.2.1.46). Catalysed by glutathione-independent formaldehyde dehydrogenase: fdhA (LRS07_20040).

Other genes on the map:
  prpB (LRS07_20050): methylisocitrate lyase [K03417; EC 4.1.3.30]

Modules complete in this genome:
  Citrate cycle, first carbon oxidation, oxaloacetate => 2-oxoglutarate (M00010)
